Glycolysis / Gluconeogenesis in an organism or community that the file does not name
Subsystem of bin_48 (hariszaf/microbetag), a genome-scale metabolic model of an organism or community that the file does not name. It holds 18 reactions and 22 genes.
The model file names no subsystems; reactions are grouped by the subsystem or pathway that their identifiers have in BiGG, VMH, KEGG or MetaCyc, so a group may be only a fragment of its pathway.

- NAD + Phosphate + Glyceraldehyde3-phosphate ⇌ 1,3-Bisphospho-D-glycerate + NADH + H+ in the cytosol. D-Glyceraldehyde-3-phosphate:NAD+ oxidoreductase(phosphorylating) (EC 1.2.1.12, 1.2.1.59), encoded by bin_48.peg.2185.
- 3-Phosphoglycerate + ATP ⇌ ADP + 1,3-Bisphospho-D-glycerate in the cytosol. ATP:3-phospho-D-glycerate 1-phosphotransferase (EC 2.7.2.3), encoded by bin_48.peg.2169.
- Oxaloacetate + GTP → CO2 + GDP + Phosphoenolpyruvate in the cytosol. GTP:oxaloacetate carboxy-lyase (adding GTP;phosphoenolpyruvate-forming) (EC 4.1.1.32), encoded by bin_48.peg.2094.
- 2-Phospho-D-glycerate ⇌ H2O + Phosphoenolpyruvate in the cytosol. 2-phospho-D-glycerate hydro-lyase (phosphoenolpyruvate-forming) (EC 4.2.1.11), encoded by bin_48.peg.1918.
- beta-D-Glucose 6-phosphate ⇌ D-fructose-6-phosphate in the cytosol. beta-D-Glucose 6-phosphate ketol-isomerase (EC 5.3.1.9), encoded by bin_48.peg.2450.
- NAD + L-Lactate ⇌ NADH + Pyruvate + H+ in the cytosol. (S)-Lactate:NAD+ oxidoreductase (EC 1.1.1.27), encoded by bin_48.peg.736.
- ATP + Pyruvate → ADP + Phosphoenolpyruvate + H+ in the cytosol. ATP:pyruvate 2-O-phosphotransferase (EC 2.7.1.40), encoded by bin_48.peg.2176.
- Pyruvate + TPP + H+ → CO2 + 2-Hydroxyethyl-ThPP in the cytosol. pyruvate:thiamin diphosphate acetaldehydetransferase (decarboxylating) (EC 1.2.4.1, 2.2.1.6, 4.1.1.1), encoded by (bin_48.peg.3563 and bin_48.peg.3562) or bin_48.peg.1708.
- 2-Hydroxyethyl-ThPP + Lipoamide ⇌ S-Acetyldihydrolipoamide + TPP in the cytosol. 2-(alpha-Hydroxyethyl)thiamine diphosphate:lipoamide (EC 1.2.4.1), encoded by bin_48.peg.1708.
- Acetyl-CoA + Dihydrolipoamide ⇌ CoA + S-Acetyldihydrolipoamide in the cytosol. acetyl-CoA:enzyme N6-(dihydrolipoyl)lysine S-acetyltransferase (EC 2.3.1.12), encoded by bin_48.peg.3106.
- Glyceraldehyde3-phosphate ⇌ Glycerone-phosphate in the cytosol. D-glyceraldehyde-3-phosphate aldose-ketose-isomerase (EC 5.3.1.1), encoded by bin_48.peg.19.
- 2-Phospho-D-glycerate ⇌ 3-Phosphoglycerate in the cytosol. 2-Phospho-D-glycerate 2,3-phosphomutase (EC 5.4.2.1, 5.4.2.11, 5.4.2.12), encoded by bin_48.peg.2432.
- Ethanol + NAD ⇌ NADH + H+ + Acetaldehyde in the cytosol. Ethanol:NAD+ oxidoreductase (EC 1.1.1.1, 1.1.1.71), encoded by bin_48.peg.354 or bin_48.peg.238.
- H2O + NAD + Acetaldehyde → NADH + Acetate + 2 H+ in the cytosol. Acetaldehyde:NAD+ oxidoreductase (EC 1.2.1.3, 1.2.1.5), encoded by bin_48.peg.2284 or bin_48.peg.2490.
- ATP + CoA + Acetate → PPi + AMP + Acetyl-CoA + H+ in the cytosol. Acetate:CoA ligase (AMP-forming) (EC 6.2.1.1), encoded by bin_48.peg.2555.
- H2O + NADP + Acetaldehyde ⇌ NADPH + Acetate + 2 H+ in the cytosol. Acetaldehyde:NADP+ oxidoreductase (EC 1.2.1.3, 1.2.1.4, 1.2.1.5), encoded by bin_48.peg.455.
- Glucose-1-phosphate ⇌ D-glucose-6-phosphate in the cytosol. alpha-D-Glucose 1-phosphate 1,6-phosphomutase (EC 5.4.2.2, 5.4.2.5), encoded by bin_48.peg.2451 or bin_48.peg.3613.
- D-Glucose ⇌ beta-D-Glucose in the cytosol. D-glucose 1-epimerase (EC 5.1.3.3), encoded by bin_48.peg.3130.